De Novo Triacylglycerol Biosynthesis TG(i-24:0/i-24:0/21:0) (SMP0043302, PW044206)

Organism: Homo sapiens
Category: Metabolic

Description
A triglyceride (TG, triacylglycerol, TAG, or triacylglyceride) is an ester derived from glycerol and three fatty acids. Triglycerides are the main constituents of body fat in humans and other animals, as well as vegetable fat. They are also present in the blood to enable the bidirectional transference of adipose fat and blood glucose from the liver, and are a major component of human skin oils. (Wikipedia) De novo biosynthesis of triglycerides is also known as the phosphatidic acid pathway, and it is mainly associated with the liver and adipose tissue. All membrane-localized enzymes are coloured dark green in the image. First, dihydroxyacetone phosphate (or glycerone phosphate) from glycolysis is used by the cytosolic enzyme glycerol-3-phosphate dehydrogenase [NAD(+)] to synthesize sn-glycerol 3-phosphate. Second, the mitochondrial outer membrane enzyme glycerol-3-phosphate acyltransferase esterifies an acyl-group to the sn-1 position of sn-glycerol 3-phosphate to form 1-acyl-sn-glycerol 3-phosphate (lysophosphatidic acid or LPA). The next three steps are localized to the endoplasmic reticulum membrane. The enzyme 1-acyl-sn-glycerol-3-phosphate acyltransferase converts LPA into phosphatidic acid (1,2-diacyl-sn-glycerol 3-phosphate) by esterifying an acyl-group to the sn-2 position of the glycerol backbone. Next, magnesium-dependent phosphatidate phosphatase catalyzes the conversion of phosphatidic acid into diacylglycerol. Last, the enzyme diacylglycerol O-acyltransferase synthesizes triacylglycerol from diacylglycerol and a fatty acyl-CoA.

Steps
1. NADH + Dihydroxyacetone phosphate + Hydrogen Ion => NAD + Glycerol 3-phosphate; catalyst: Glycerol-3-phosphate dehydrogenase [NAD(+)], cytoplasmic (GPD1)
2. Isotetracosanoyl-CoA + Glycerol 3-phosphate => Coenzyme A + LPA(i-24:0/0:0); catalyst: Glycerol-3-phosphate acyltransferase 1, mitochondrial (GPAM)
3. Isotetracosanoyl-CoA + LPA(i-24:0/0:0) => Coenzyme A + PA(i-24:0/i-24:0); catalyst: 1-acyl-sn-glycerol-3-phosphate acyltransferase alpha (AGPAT1)
4. Water + PA(i-24:0/i-24:0) => Phosphate + DG(i-24:0/i-24:0/0:0); catalyst: Phosphatidate phosphatase LPIN1 (LPIN1)
5. Heneicosanoyl-CoA + DG(i-24:0/i-24:0/0:0) => Coenzyme A + TG(i-24:0/i-24:0/21:0); catalyst: Diacylglycerol O-acyltransferase 1 (DGAT1)

Linked pathways
Glycolysis via Dihydroxyacetone phosphate

Proteins
Glycerol-3-phosphate acyltransferase 1, mitochondrial (GPAM, Q9HCL2); Glycerol-3-phosphate dehydrogenase [NAD(+)], cytoplasmic (GPD1, P21695); 1-acyl-sn-glycerol-3-phosphate acyltransferase alpha (AGPAT1, Q99943); Diacylglycerol O-acyltransferase 1 (DGAT1, O75907); Phosphatidate phosphatase LPIN1 (LPIN1, Q14693)

Metabolites
Coenzyme A; DG(i-24:0/i-24:0/0:0); Dihydroxyacetone phosphate; Glycerol 3-phosphate; Heneicosanoyl-CoA; Hydrogen Ion; Isotetracosanoyl-CoA; LPA(i-24:0/0:0); NAD; NADH; PA(i-24:0/i-24:0); Phosphate; TG(i-24:0/i-24:0/21:0); Water

References
PMID 18238778, PMID 21873652, PMID 16214399, PMID 8944226, PMID 24549054, PMID 7772607, PMID 14702039, PMID 17974005